CDP-6-deoxy-D-gulose biosynthesis in Phycisphaera mikurensis
Subsystem of Phycisphaera-mikurensis (paromita98/RECONSTRUCTION-OF-GENOME-SCALE-METABOLIC-MODEL), a genome-scale metabolic model of Phycisphaera mikurensis. It holds 5 reactions and 1 gene.

reaction | equation | compartment | EC | gene rule | PMID
rxn00704_c0: alpha-D-Glucose 1-phosphate 1,6-phosphomutase | Glucose-1-phosphate <-> D-glucose-6-phosphate | cytosol | 5.4.2.2, 2.7.5.1 | NC_017080_1_632109_633446 | -
rxn00778_c0: D-Ribose 1,5-phosphomutase | Ribose 1-phosphate <-> ribose-5-phosphate | cytosol | 5.4.2.2, 2.7.5.1 | NC_017080_1_632109_633446 | -
rxn02379_c0: alpha-D-Hexose 1-phosphate 1,6-phosphomutase | alpha-D-Hexose 1-phosphate <-> alpha-D-Hexose 6-phosphate | cytosol | 5.4.2.2, 2.7.5.1 | NC_017080_1_632109_633446 | -
rxn12204_c0: alpha-D-glucose 1,6-phosphomutase | Glucose-1-phosphate <-> beta-D-Glucose 6-phosphate | cytosol | 5.4.2.2, 2.7.5.1 | NC_017080_1_632109_633446 | -
rxn15115_c0: D-Ribose 1,5-phosphomutase | Ribose 1-phosphate <-> alpha-D-Ribose 5-phosphate | cytosol | 5.4.2.2, 2.7.5.1 | NC_017080_1_632109_633446 | -